Oscillatoria-nigro-viridis (paromita98/RECONSTRUCTION-OF-GENOME-SCALE-METABOLIC-MODEL): sedoheptulose bisphosphate bypass
Organism: an organism or community that the file does not name
4 reactions and 1 gene.

1. D-fructose-1,6-bisphosphate D-glyceraldehyde-3-phosphate-lyase (glycerone-phosphate-forming), EC 4.1.2.13, 4.1.2.7
   D-fructose-1,6-bisphosphate <=> Glycerone-phosphate + Glyceraldehyde3-phosphate  (cytosol)
   Genes: NC_019729_1_2340073_2341128
   KEGG R01068; MetaNetX MNXR99459

2. Sedoheptulose 1,7-bisphosphate D-glyceraldehyde-3-phosphate-lyase, EC 4.1.2.13, 4.1.2.7
   Sedoheptulose 1,7-bisphosphate <=> Glycerone-phosphate + D-Erythrose4-phosphate  (cytosol)
   Genes: NC_019729_1_2340073_2341128
   KEGG R01829; MetaNetX MNXR99461

3. D-Fructose 1-phosphate D-glyceraldehyde-3-phosphate-lyase, EC 4.1.2.13, 4.1.2.7
   D-fructose-1-phosphate <=> Glycerone-phosphate + D-Glyceraldehyde  (cytosol)
   Genes: NC_019729_1_2340073_2341128
   KEGG R02568; MetaNetX MNXR99460

4. beta-D-fructose-1,6-bisphosphate D-glyceraldehyde-3-phosphate-lyase (glycerone-phosphate-forming), EC 4.1.2.13, 4.1.2.7
   1,6-di-O-phosphonato-beta-D-fructofuranose <=> Glycerone-phosphate + Glyceraldehyde3-phosphate  (cytosol)
   Genes: NC_019729_1_2340073_2341128